One subsystem of miBC2022_Anaerocaecibacter_muris_CLA_AA_M11-draft (thh32/MiMiC2), a genome-scale metabolic model of an organism or community that the file does not name: 26 reactions and 3 genes.

1. 2,5-dioxopentanoate:NADP+ 5-oxidoreductase, EC 1.2.1.3, 1.1.1.70
   H2O + NADP + 2,5-Dioxopentanoate ⇌ 2 H+ + 2-Oxoglutarate + NADPH  (cytosol)
   Genes: NODE_2_length_399085_cov_448.486211_332784_331486

2. Acetaldehyde:NAD+ oxidoreductase, EC 1.2.1.3, 1.1.1.70
   H2O + NAD + Acetaldehyde → 2 H+ + NADH + Acetate  (cytosol)
   Genes: NODE_2_length_399085_cov_448.486211_332784_331486

3. 3-aminopropanal:NAD+ oxidoreductase, EC 1.2.1.3, 1.1.1.70
   2 H+ + NADH + beta-Alanine ⇌ H2O + NAD + 3-Aminopropanal  (cytosol)
   Genes: NODE_2_length_399085_cov_448.486211_332784_331486

4. D-Glyceraldehyde:NAD+ oxidoreductase, EC 1.2.1.3, 1.1.1.70
   H2O + NAD + D-Glyceraldehyde → 2 H+ + NADH + Glycerate  (cytosol)
   Genes: NODE_2_length_399085_cov_448.486211_332784_331486

5. 4-Aminobutyraldehyde:NAD+ oxidoreductase, EC 1.2.1.3, 1.1.1.70
   H2O + NADP + 4-Aminobutanal → 2 H+ + NADPH + GABA  (cytosol)
   Genes: NODE_2_length_399085_cov_448.486211_332784_331486

6. Propane-1,3-diol:NAD+ 1-oxidoreductase, EC 1.1.1.202
   H+ + NADH + Propanal ⇌ NAD + Optal  (cytosol)
   Genes: NODE_8_length_73368_cov_449.581640_65872_64730 or NODE_9_length_69915_cov_456.240528_41235_38671

7. 4-aminobutanal:NAD+ 1-oxidoreductase, EC 1.2.1.3, 1.1.1.70
   H2O + NAD + 4-Aminobutanal → 2 H+ + NADH + GABA  (cytosol)
   Genes: NODE_2_length_399085_cov_448.486211_332784_331486

8. Indole-3-acetaldehyde:NAD+ oxidoreductase, EC 1.2.1.3, 1.1.1.70
   H2O + NAD + Indoleacetaldehyde ⇌ 2 H+ + NADH + Indoleacetate  (cytosol)
   Genes: NODE_2_length_399085_cov_448.486211_332784_331486

9. 2-Propyn-1-al:NAD+ oxidoreductase, EC 1.2.1.3, 1.1.1.70
   H2O + NAD + 2-Propyn-1-al ⇌ 2 H+ + NADH + Propynoate  (cytosol)
   Genes: NODE_2_length_399085_cov_448.486211_332784_331486

10. D-Glucuronolactone:NAD+ oxidoreductase, EC 1.2.1.3, 1.1.1.70
   2 H2O + NAD + Glucurone → 3 H+ + NADH + D-Glucarate  (cytosol)
   Genes: NODE_2_length_399085_cov_448.486211_332784_331486

11. 4-Trimethylammoniobutanal:NAD+ 1-oxidoreductase, EC 1.2.1.3, 1.1.1.70
   H2O + NAD + 4-Trimethylammoniobutanal ⇌ 2 H+ + NADH + gamma-butyrobetaine  (cytosol)
   Genes: NODE_2_length_399085_cov_448.486211_332784_331486

12. 3,4-Dihydroxyphenylacetaldehyde:NAD+ oxidoreductase, EC 1.2.1.3, 1.1.1.70
   H2O + NAD + Protocatechuatealdehyde ⇌ 2 H+ + NADH + Homoprotocatechuate  (cytosol)
   Genes: NODE_2_length_399085_cov_448.486211_332784_331486

13. (S)-Methylmalonate semialdehyde:NAD+ oxidoreductase, EC 1.2.1.3, 1.1.1.70
   H2O + NAD + 3-Oxo-2-methylpropanoate ⇌ 2 H+ + NADH + Methylmalonate  (cytosol)
   Genes: NODE_2_length_399085_cov_448.486211_332784_331486

14. Imidazole acetaldehyde:NAD+ oxidoreductase, EC 1.2.1.3, 1.1.1.70
   H2O + NAD + Imidazole acetaldehyde ⇌ 2 H+ + NADH + 4-Imidazoleacetate  (cytosol)
   Genes: NODE_2_length_399085_cov_448.486211_332784_331486

15. 3alpha,7alpha-Dihydroxy-5beta-cholestan-26-al:NAD+ oxidoreductase, EC 1.2.1.3, 1.1.1.70
   H2O + NAD + 3alpha,7alpha-Dihydroxy-5beta-cholestan-26-al ⇌ 2 H+ + NADH + 3alpha,7alpha-Dihydroxy-5beta-cholestanate  (cytosol)
   Genes: NODE_2_length_399085_cov_448.486211_332784_331486

16. 3,4-Dihydroxymandelaldehyde:NAD+ oxidoreductase, EC 1.2.1.3, 1.1.1.70
   H2O + NAD + 3,4-Dihydroxymandelaldehyde ⇌ 2 H+ + NADH + Dihydroxymandelic acid  (cytosol)
   Genes: NODE_2_length_399085_cov_448.486211_332784_331486

17. 3-Methoxy-4-hydroxyphenylglycolaldehyde:NAD+ oxidoreductase, EC 1.2.1.3, 1.1.1.70
   H2O + NAD + 3-Methoxy-4-hydroxyphenylglycolaldehyde ⇌ 2 H+ + NADH + Vanillylmandelic acid  (cytosol)
   Genes: NODE_2_length_399085_cov_448.486211_332784_331486

18. 5-Hydroxyindoleacetaldehyde:NAD+ oxidoreductase, EC 1.2.1.3, 1.1.1.70
   H2O + NAD + 5-Hydroxyindoleacetaldehyde ⇌ 2 H+ + NADH + 5-Hydroxyindoleacetate  (cytosol)
   Genes: NODE_2_length_399085_cov_448.486211_332784_331486

19. N4-Acetylaminobutanal:NAD+ oxidoreductase, EC 1.2.1.3, 1.1.1.70
   H2O + NAD + N4-Acetylaminobutanal ⇌ 2 H+ + NADH + 4-Acetamidobutanoate  (cytosol)
   Genes: NODE_2_length_399085_cov_448.486211_332784_331486

20. Chloroacetaldehyde:NAD+ oxidoreductase, EC 1.2.1.3, 1.1.1.70
   H2O + NAD + 2-Chloroethanal ⇌ 2 H+ + NADH + Chloroacetic acid  (cytosol)
   Genes: NODE_2_length_399085_cov_448.486211_332784_331486

21. Aldehyde:NAD+ oxidoreductase, EC 1.2.1.3, 1.1.1.70
   H2O + NAD + Perillaldehyde ⇌ 2 H+ + NADH + Perillic acid  (cytosol)
   Genes: NODE_2_length_399085_cov_448.486211_332784_331486

22. 1-octanal dehydrogenase (NAD+), EC 1.2.1.3, 1.1.1.70
   H2O + NAD + octanal ⇌ 2 H+ + NADH + octanoate  (cytosol)
   Genes: NODE_2_length_399085_cov_448.486211_332784_331486

23. fatty aldehyde dehydrogenase, EC 1.2.1.3, 1.1.1.70
   H2O + NAD + 1-Octanal ⇌ 2 H+ + NADH + octanoate  (cytosol)
   Genes: NODE_2_length_399085_cov_448.486211_332784_331486

24. aldehyde dehydrogenase, putative / antiquitin, putative, EC 1.2.1.3, 1.1.1.70
   H2O + NADP + Acetaldehyde → 2 H+ + NADPH + Acetate  (cytosol)
   Genes: NODE_2_length_399085_cov_448.486211_332784_331486

25. 3-Butyn-1-al:NAD+ oxidoreductase, EC 1.2.1.3, 1.1.1.70
   H2O + NAD + 3-Butyn-1-al ⇌ 2 H+ + NADH + 3-Butynoate  (cytosol)
   Genes: NODE_2_length_399085_cov_448.486211_332784_331486

26. ALDEHYDE DEHYDROGENASE, EC 1.2.1.3, 1.1.1.70
   H2O + NAD + 2-Oxopropanal → Pyruvate + 2 H+ + NADH  (cytosol)
   Genes: NODE_2_length_399085_cov_448.486211_332784_331486

Subsystem: ethanol degradation II